CL_bin_17_pep (JianfengLiu1/Biohydrogen_GEMs_iMeta), a genome-scale metabolic model of an organism or community that the file does not name: subsystems with one or two reactions
The model file names no subsystems; reactions are grouped by the subsystem or pathway that their identifiers have in BiGG, VMH, KEGG or MetaCyc, so a group may be only a fragment of its pathway.

Alternate Carbon
1. 1,3-propanediol dehydrogenase
   H+ + L-Lactaldehyde + NADPH ⇌ 1,3-Propanediol + NADP+  (cytosol)
   Genes: CL_bin_17_GM000589
2. Manose epimerase
   D-Mannose ⇌ D-Glucose  (cytosol)

Pantothenate and CoA biosynthesis
1. 2-dehydropantoate formaldehyde-lyase (3-methyl-2-oxobutanoate-forming), EC 2.1.2.11, 4.1.2.12
   2-Dehydropantoate ⇌ 3-Methyl-2-oxobutanoate + Formaldehyde  (cytosol)

Urea cycle and metabolism of amino groups
1. 4-Aminobutyraldehyde:NAD+ oxidoreductase, EC 1.2.1.3
   4-Aminobutanal + H2O + NADP+ ⇌ 4-Aminobutanoate + 2 H+ + NADPH  (cytosol)

Alternate Carbon, Ascorbate and Aldarate Metabolism
1. 5 dehydro 4 deoxyglucarate dehydratase   decarboxylating
   5-Dehydro-4-deoxy-D-glucarate + H+ → 2 5 Dioxopentanoate + CO2 + H2O  (cytosol)
2. Ketoglutarate semialdehyde dehydrogenase
   2 5 Dioxopentanoate + H2O + NADP+ ⇌ 2-Oxoglutarate + 2 H+ + NADPH  (cytosol)

Alanine, aspartate and glutamate metabolism
1. A4PA
   4-Aminobutanoate + Pyruvate → L-Alanine + Succinic semialdehyde  (cytosol)

Lipids
1. Acyl-CoA dehydrogenase (hexadecanoyl-CoA)
   NAD+ + Palmitoyl-CoA (n-C16:0CoA) ⇌ H+ + Trans-Hexadec-2-enoyl-CoA + NADH  (cytosol)
2. B-ketoacyl synthetase (n-C14:0), EC 2.3.1.41
   Acetyl-CoA + 17 H+ + 6 Malonyl CoA + 12 NADPH → 6 CO2 + 7 CoA + 5 H2O + 12 NADP+ + Tetradecanoate (n-C14:0)  (cytosol)
   Genes: (CL_bin_17_GM000050 and CL_bin_17_GM000156 and CL_bin_17_GM000767) or (CL_bin_17_GM000050 and CL_bin_17_GM000156 and CL_bin_17_GM000282 and CL_bin_17_GM000767)

Selenoamino acid metabolism
1. O3-Acetyl-L-serine acetate-lyase (adding hydrogen sulfide), cytosol, EC 2.5.1.47
   O-Acetyl-L-serine + Selenide → Acetate + Selenocysteine  (cytosol)
2. Selenocysteine lyase (nadph)
   NADPH + Selenocysteine → L-Alanine + NADP+ + Selenide  (cytosol)
   Genes: CL_bin_17_GM000752

Nucleotides and nucleic acids
1. Deoxycytidine kinase, EC 2.7.1.145, 2.7.1.213, 2.7.1.74
   ATP + Deoxycytidine → ADP + DCMP + H+  (cytosol)
   Genes: CL_bin_17_GM000426
2. Phosphoribosylaminoimidazole synthetase, EC 6.3.3.1
   ATP + 2-(Formamido)-N1-(5-phospho-D-ribosyl)acetamidine → ADP + 5-amino-1-(5-phospho-D-ribosyl)imidazole + H+ + Phosphate  (cytosol)
   Genes: CL_bin_17_GM000764

Nucleotides
1. Adenylate kinase (d form)
   DAMP + DATP ⇌ 2 DADP  (cytosol)
   Genes: CL_bin_17_GM001050
2. ADPglucose diphosphatase, EC 3.6.1.13, 3.6.1.21, 3.6.1.9
   ADPglucose + H2O → AMP + D-Glucose 1-phosphate + 2 H+  (cytosol)

aminophosphonate metabolism
1. 2 aminoethylphosphonate pyruvate transaminase, EC 2.6.1.37
   2-Aminoethylphosphonate + Pyruvate → Phosphonoacetaldehyde + L-Alanine + H+  (cytosol)

IMP Biosynthesis
1. Phosphoribosylaminoimidazole carboxylase, EC 4.1.1.21
   5-amino-1-(5-phospho-D-ribosyl)imidazole + CO2 ⇌ 5-amino-1-(5-phospho-D-ribosyl)imidazole-4-carboxylate + H+  (cytosol)
   Genes: CL_bin_17_GM000766 or CL_bin_17_GM000867

Ubiquinone and other terpenoid-quinone biosynthesis
1. AMMQLT8_2
   2-Demethylmenaquinol 8 + S-Adenosyl-L-methionine → S-Adenosyl-L-homocysteine + 3 H+ + Menaquinone 8  (cytosol)
2. R05611
   All-trans-Heptaprenyl diphosphate + Isopentenyl diphosphate → All-trans-Octaprenyl diphosphate + Diphosphate  (cytosol)

Cofactor and Prosthetic Group Biosynthesis, Pantothenate and CoA Biosynthesis
1. ATP:pantetheine-4'-phosphate adenylyltransferase, EC 2.7.7.3
   ATP + H+ + Pantetheine 4'-phosphate → Dephospho-CoA + Diphosphate  (cytosol)

Urea cycle/amino group metabolism
1. Arginase, EC 3.5.3.1
   L-Arginine + H2O → Ornithine + Urea  (cytosol)
   Genes: CL_bin_17_GM000148

Lysine degradation
1. BUTCT2
   Acetoacetate + Butanoyl-CoA → Acetoacetyl-CoA + Butyrate (n-C4:0)  (cytosol)
   Genes: CL_bin_17_GM000959 and CL_bin_17_GM000960

Transport, Outer Membrane
1. Benzoate transport via diffusion (extracellular to periplasm)
   Benzoate [extracellular space] ⇌ Benzoate [periplasm]
2. FAD transport, outer membrane
   FAD [periplasm] ⇌ FAD [extracellular space]

ROS Detoxification
1. Catalase, EC 1.11.1.21, 1.11.1.6
   2 Hydrogen peroxide → 2 H2O + O2  (cytosol)
   Genes: CL_bin_17_GM000346

Pyrimidine metabolism (De novo)
1. DHR_1
   N-Carbamoyl-L-aspartate + H+ ⇌ (S)-Dihydroorotate + H2O  (cytosol)

NAD Metabolism
1. Deamino-NAD+ nucleotidohydrolase, EC 3.6.1.22, 3.6.1.9
   Deamino-NAD+ + H2O → AMP + 2 H+ + Nicotinate D-ribonucleotide  (cytosol)
   Genes: CL_bin_17_GM000150
2. Purine nucleoside phosphorylase, EC 2.4.2.1
   Phosphate + N Ribosylnicotinamide ⇌ H+ + Nicotinamide + Alpha-D-Ribose 1-phosphate  (cytosol)
   Genes: CL_bin_17_GM000527

Polyprenyl Metabolism
1. Decaprenyl synthase, EC 2.5.1.91
   Farnesyl diphosphate + 7 Isopentenyl diphosphate → All trans Decaprenyl diphosphate + 7 Diphosphate  (cytosol)
   Genes: CL_bin_17_GM000872
2. Undecaprenyl-diphosphate synthase
   All trans Decaprenyl diphosphate + Isopentenyl diphosphate + H+ → Diphosphate + Undecaprenyl diphosphate  (cytosol)
   Genes: CL_bin_17_GM000872

Pyrimidine catabolism
1. Dihydrouracil dehydrogenase (NADP), EC 1.3.1.2
   5,6-dihydrouracil + NADP+ ⇌ H+ + NADPH + Uracil  (cytosol)
2. B-ureidopropionase, EC 3.5.1.6
   N-Carbamoyl-beta-alanine + H2O + 2 H+ → Beta-Alanine + CO2 + Ammonium  (cytosol)
   Genes: CL_bin_17_GM000667

Energy Metabolism
1. Menaquinone:FAD oxidoreductase
   FADH2 + Menaquinone 8 → FAD + Menaquinol 8  (cytosol)
   Genes: CL_bin_17_GM000298

Fatty Acid Metabolism
1. Fatty acid oxidation (octadecanoate)
   ATP + 9 CoA + 8 FAD + 8 H2O + 8 NAD+ + Octadecanoate (n-C18:0) → 9 Acetyl-CoA + AMP + 8 FADH2 + 8 H+ + 8 NADH + Diphosphate  (cytosol)
2. Fatty acid synthase  n C181
   4 H+ + Hexadecanoate (n-C16:0) + Malonyl CoA + 3 NADPH + O2 → CO2 + CoA + 3 H2O + 3 NADP+ + Octadecenoate (n-C18:1)  (cytosol)

Iron uptake and metabolism
1. Ferric dicitrate chelation
   2 Citrate + Iron (Fe3+) ⇌ Fe(III)dicitrate  (cytosol)
   Genes: none (spontaneous)
2. Ferripyoverdine complex formation  P putida KT2440 specific
   Iron (Fe3+) + Pyoverdine P putida specific ⇌ Ferrypyoverdine P putida KT2440 specific  (extracellular space)
   Genes: none (spontaneous)

One carbon pool by folate
1. FGFT_1
   N1-(5-Phospho-D-ribosyl)glycinamide + H2O + 5,10-Methenyltetrahydrofolate → N2-Formyl-N1-(5-phospho-D-ribosyl)glycinamide + 2 H+ + 5,6,7,8-Tetrahydrofolate  (cytosol)
   Genes: CL_bin_17_GM000763
2. Glycine cleavage complex, EC 2.1.2.10
   S Aminomethyldihydrolipoylprotein CH6NS2X + 5,6,7,8-Tetrahydrofolate → Dihydrolipolprotein H2S2X + 5,10-Methylenetetrahydrofolate + Ammonium  (cytosol)
   Genes: CL_bin_17_GM001084

Cholesterol metabolism
1. Farnesyltranstransferase, EC 2.5.1.29
   Farnesyl diphosphate + Isopentenyl diphosphate → Geranylgeranyl diphosphate + Diphosphate  (cytosol)
   Genes: CL_bin_17_GM000114 or CL_bin_17_GM001098

Energy Production and Conversion
1. Glyceraldehyde-3-phosphate dehydrogenase
   Glyceraldehyde 3-phosphate + NAD+ + Phosphate → 3-Phospho-D-glyceroyl phosphate + NADH + H+  (cytosol)
   Genes: CL_bin_17_GM000588

Glycine, serine and threonine metabolism
1. Glycine-cleavage complex, EC 1.4.4.2
   Glycine + H+ + Lipoylprotein S2X → S Aminomethyldihydrolipoylprotein CH6NS2X + CO2  (cytosol)
   Genes: CL_bin_17_GM000132 and CL_bin_17_GM001084
2. Serine racemase, EC 5.1.1.10, 5.1.1.18
   L-Serine ⇌ D-Serine  (cytosol)
   Genes: CL_bin_17_GM000249 or CL_bin_17_GM000319 or CL_bin_17_GM001151

Putative Transporters
1. 4-aminobutyrate/glutamate antiport
   4-Aminobutanoate [cytosol] + L-Glutamate [extracellular space] ⇌ 4-Aminobutanoate [extracellular space] + L-Glutamate [cytosol]

Glyoxylate Metabolism
1. Glycerate kinase, EC 2.7.1.31
   ATP + (R)-Glycerate → 3-Phospho-D-glycerate + ADP + H+  (cytosol)
   Genes: CL_bin_17_GM000062

Glyoxylate and dicarboxylate metabolism
1. Glycolate oxidase, EC 1.1.3.15
   Glycolate + O2 → Glyoxylate + Hydrogen peroxide  (cytosol)
2. (3R)-3-Hydroxybutanoyl-CoA hydro-lyase, EC 4.2.1.55
   (R)-3-Hydroxybutyryl-CoA ⇌ Crotonoyl-CoA + H2O  (cytosol)
   Genes: CL_bin_17_GM000412 or CL_bin_17_GM000962

Photorespiration/Glyoxylate Degredation
1. Gylcine dehydrogenase (deamidating)
   Glyoxylate + H+ + NADH + Ammonium → Glycine + H2O + NAD+  (cytosol)
   Genes: CL_bin_17_GM000029

Lipid Metabolism
1. Glycerol kinase (reversible)
   ATP + Glycerol → ADP + Glycerol 3-phosphate + H+  (cytosol)
   Genes: CL_bin_17_GM000730
2. NAD diphosphatase, peroxisomal
   H2O + NAD+ ⇌ AMP + NMN + 2 H+  (cytosol)
   Genes: CL_bin_17_GM000782

Glutathione metabolism
1. Glutathione peridoxase, EC 1.11.1.9
   2 Reduced glutathione + Hydrogen peroxide → Oxidized glutathione + 2 H2O  (cytosol)
   Genes: CL_bin_17_GM000587
2. Glutathione hydralase (periplasmic), EC 3.4.19.13
   Reduced glutathione + H2O → Cys Gly + L-Glutamate  (cytosol)
   Genes: CL_bin_17_GM000379

Nitrite metabolism
1. Hydroxylamine reductase, EC 1.7.1.10, 1.7.99.1
   2 H+ + Hydroxylamine + NADH ⇌ H2O + NAD+ + Ammonium  (cytosol)
   Genes: CL_bin_17_GM001094

Fatty Acid Degradation
1. HBCH
   (S)-3-Hydroxybutanoyl-CoA + 4 H+ → Crotonyl-CoA + H2O  (cytosol)
   Genes: CL_bin_17_GM000962
2. R hydroxy acyl CoA thioesterase  C40
   (R)-3-Hydroxybutyryl-CoA + H2O → (R)-3-Hydroxybutanoate + CoA + H+  (cytosol)

Teichoic acid biosynthesis
1. Trans-hexaprenyltranstransferase, EC 2.5.1.-
   All trans Hexaprenyl diphosphate + Isopentenyl diphosphate → All-trans-Heptaprenyl diphosphate + Diphosphate  (cytosol)
   Genes: CL_bin_17_GM000114

Amino acid metabolism: Valine, Leucine and Isoleucine biosynthesis
1. Ketol-acid reductoisomerase
   (S)-2-Aceto-2-hydroxybutanoate → (R)-3-Hydroxy-3-methyl-2-oxopentanoate  (cytosol)
   Genes: CL_bin_17_GM000844
2. Ketol-acid reductoisomerase, (R)-2,3-Dihydroxy-3-methylpentanoate forming
   (R)-3-Hydroxy-3-methyl-2-oxopentanoate + H+ + NADPH → (R)-2,3-Dihydroxy-3-methylpentanoate + NADP+  (cytosol)
   Genes: CL_bin_17_GM000844

Fatty acid elongation
1. B-ketoacyl synthetase (palmitate, n-C16:0), EC 2.3.1.41, 2.3.1.85
   Acetyl-CoA + 20 H+ + 7 Malonyl CoA + 14 NADPH → 7 CO2 + 8 CoA + 6 H2O + Hexadecanoate (n-C16:0) + 14 NADP+  (cytosol)
   Genes: CL_bin_17_GM000156 or (CL_bin_17_GM000050 and CL_bin_17_GM000156 and CL_bin_17_GM000767)

Starch and sucrose metabolism
1. Maltose 6  phosphate glucosidase, EC 3.2.1.122
   H2O + Maltose 6'-phosphate ⇌ D-Glucose 6-phosphate + D-Glucose  (cytosol)
2. Alpha glucosidase, EC 3.2.1.20
   H2O + Maltose → 2 D-Glucose  (cytosol)
   Genes: CL_bin_17_GM000577

Cysteine and methionine metabolism
1. METRR
   L-Methionine ⇌ D-Methionine  (cytosol)
   Genes: CL_bin_17_GM000249 or CL_bin_17_GM001151

Methylglyoxal Metabolism
1. Methylglyoxal synthase, EC 4.2.3.3
   Dihydroxyacetone phosphate → Methylglyoxal + Phosphate  (cytosol)
   Genes: none (spontaneous)

Oxidoreduction of electron transfer metabolites
1. NADH dehydrogenase (ubiquinone-8 & 3.5 protons), EC 1.6.5.3
   4.5 H+ [cytosol] + NADH [cytosol] + Ubiquinone-8 [cytosol] → 3.5 H+ [extracellular space] + NAD+ [cytosol] + Ubiquinol-8 [cytosol]
   Genes: CL_bin_17_GM000718 and CL_bin_17_GM000719 and CL_bin_17_GM000722

Nicotinate and nicotinamide metabolism
1. NAPRTase (rev), EC 2.4.2.11
   H+ + Nicotinate + 5-Phospho-alpha-D-ribose 1-diphosphate ⇌ Nicotinate D-ribonucleotide + Diphosphate  (cytosol)
2. L-aspartate oxidase, EC 1.4.1.21
   L-Aspartate + NAD+ → 2 H+ + Iminoaspartate + NADH  (cytosol)

Biomass and maintenance functions
1. Nucleoside-triphosphatase (ATP), EC 3.6.1.15, 3.6.1.3, 3.6.1.5, 3.6.1.8, 3.6.3.1, 3.6.3.10, 3.6.3.11, 3.6.3.12, 3.6.3.14, 3.6.3.15, 3.6.3.16, 3.6.3.17, 3.6.3.18, 3.6.3.19, 3.6.3.2, 3.6.3.20, 3.6.3.21, 3.6.3.22, 3.6.3.23, 3.6.3.24, 3.6.3.25, 3.6.3.26, 3.6.3.27, 3.6.3.28, 3.6.3.29, 3.6.3.3, 3.6.3.30, 3.6.3.31, 3.6.3.32, 3.6.3.33, 3.6.3.34, 3.6.3.35, 3.6.3.36, 3.6.3.37, 3.6.3.38, 3.6.3.39, 3.6.3.4, 3.6.3.40, 3.6.3.41, 3.6.3.42, 3.6.3.43, 3.6.3.44, 3.6.3.46, 3.6.3.47, 3.6.3.48, 3.6.3.49, 3.6.3.5, 3.6.3.50, 3.6.3.51, 3.6.3.52, 3.6.3.53, 3.6.3.54, 3.6.3.6, 3.6.3.7, 3.6.3.8, 3.6.3.9, 3.6.4.1, 3.6.4.10, 3.6.4.11, 3.6.4.12, 3.6.4.13, 3.6.4.2, 3.6.4.3, 3.6.4.4, 3.6.4.5, 3.6.4.6, 3.6.4.7, 3.6.4.8, 3.6.4.9
   ATP + H2O → ADP + H+ + Phosphate  (cytosol)
   Genes: CL_bin_17_GM000322
2. ATP maintenance requirement, EC 3.6.1.15, 3.6.1.3, 3.6.1.5
   ATP + H2O → ADP + H+ + Phosphate  (cytosol)

Nitrogen metabolism
1. Nitrite Reductase (Ubiquinole-8, periplasm)
   2 H+ [periplasm] + Nitrite [periplasm] + 3 Ubiquinol-8 [cytosol] → 2 H2O [periplasm] + Ammonium [periplasm] + 3 Ubiquinone-8 [cytosol]
2. Nitrite Reductase (Menaquinole-8, periplasm)
   2 H+ [periplasm] + 3 Menaquinol 8 [cytosol] + Nitrite [periplasm] → 2 H2O [periplasm] + 3 Menaquinone 8 [cytosol] + Ammonium [periplasm]

Vitamin B6 metabolism
1. P52O
   2-Oxoglutarate + Pyridoxamine 5'-phosphate → D-Glutamate + Pyridoxal 5'-phosphate  (cytosol)

TCA cycle
1. Pyruvate carboxylase, EC 6.4.1.1
   ATP + Bicarbonate + Pyruvate → ADP + H+ + Oxaloacetate + Phosphate  (cytosol)
   Genes: CL_bin_17_GM000383

Glycolysis
1. PDH2
   CoA + FMN C17H19N4O9P + H+ + Pyruvate → Acetyl-CoA + CO2 + Reduced FMN  (cytosol)
   Genes: CL_bin_17_GM000622

Phosphonate and phosphate metabolism
1. PHHL2
   Phosphonoacetaldehyde + H2O + H+ + NAD+ → NADH + Phosphonoacetate  (cytosol)
   Genes: CL_bin_17_GM000738
2. PHHL
   H2O + Phosphonoacetate ⇌ Acetate + 3 H+ + Phosphate  (cytosol)

Anaplerotic Reactions
1. Inorganic diphosphatase, EC 3.6.1.1
   H2O + Diphosphate → H+ + 2 Phosphate  (cytosol)
   Genes: CL_bin_17_GM000935
2. Phosphoenolpyruvate carboxykinase, EC 4.1.1.49
   ATP + Oxaloacetate → ADP + CO2 + Phosphoenolpyruvate  (cytosol)
   Genes: CL_bin_17_GM000394

Propanoate metabolism
1. Propionyl-CoA carboxylase, EC 6.4.1.3
   ATP + Bicarbonate + Propanoyl-CoA → ADP + H+ + (S)-Methylmalonyl-CoA + Phosphate  (cytosol)
   Genes: CL_bin_17_GM000531

Translation
1. Pseudouridylate synthase
   Alpha-D-Ribose 5-phosphate + Uracil → H2O + Pseudouridine 5 phosphate  (cytosol)

Carbohydrate Metabolism
1. Ribokinase reversible
   ATP + D-Ribose → ADP + Alpha-D-Ribose 5-phosphate + H+  (cytosol)
   Genes: CL_bin_17_GM000549
2. NAD synthase (nh3)
   ATP + Deamino-NAD+ + Ammonium → AMP + NAD+ + Diphosphate  (cytosol)

PEP-dependent transporter
1. D-sorbitol transport via PEP:Pyr PTS
   Phosphoenolpyruvate [cytosol] + D-Sorbitol [extracellular space] → Pyruvate [cytosol] + D-Sorbitol 6-phosphate [cytosol]
   Genes: CL_bin_17_GM000554
2. UACCpts
   H2O [cytosol] + Phosphoenolpyruvate [cytosol] + UDP-N-acetyl-3-O-(1-carboxyvinyl)-D-glucosamine [extracellular space] → 3 H+ [cytosol] + Phosphate [cytosol] + Pyruvate [cytosol] + UDP-N-acetyl-3-O-(1-carboxyvinyl)-D-glucosamine [cytosol]

Phosphate and sulfur
1. Sulfite reductase  NADPH2, EC 1.8.1.2
   3 H2O + Hydrogen sulfide + 3 NADP+ ⇌ 5 H+ + 3 NADPH + Sulfite  (cytosol)

Sulfur Cysteine and methionine metabolism
1. Ferredoxin-sulfite reductase, EC 1.8.7.1
   6 Reduced ferredoxin + 8 H+ + Sulfite → 6 Oxidized ferredoxin + 3 H2O + Hydrogen sulfide  (cytosol)

Thiamine metabolism
1. Thiamine diphosphokinase, EC 2.7.6.2
   ATP + Thiamin → AMP + H+ + Thiamine diphosphate  (cytosol)

Tryptophan metabolism
1. Tryptophan transaminase, EC 2.6.1.27
   2-Oxoglutarate + L-Tryptophan ⇌ L-Glutamate + Indolepyruvate  (cytosol)
   Genes: CL_bin_17_GM001168 or CL_bin_17_GM001239

Aminosugar metabolism
1. UDP-N-acetyl-D-glucosamine 2-epimerase (Hydrolysis), EC 3.2.1.183, 5.1.3.14, 5.1.3.7
   H2O + UDP-N-acetyl-D-glucosamine ⇌ N-Acetyl-D-mannosamine + H+ + UDP  (cytosol)
   Genes: CL_bin_17_GM001234

Amino sugar and nucleotide sugar metabolism
1. UAGHD
   H+ + NADH + UDP-N-acetyl-3-O-(1-carboxyvinyl)-D-glucosamine → NAD+ + UDP-N-acetylmuramate  (cytosol)
   Genes: CL_bin_17_GM000826

Channel-type facilitator
1. Cation Diffusion Facilitator (Cdf) Tcdb:2.A.4.2.3
   Zinc [extracellular space] → Zinc [cytosol]
   Genes: CL_bin_17_GM000866

SOB reactions
1. Acyl-CoA dehydrogenase (butanoyl-CoA), ferredoxin coupled
   Crotonoyl-CoA + Ferredoxin (oxidized form 4:2) + 2 NADH ⇌ Butanoyl-CoA + Ferredoxin (reduced form 4:2) + 2 NAD+  (cytosol)

Arginine and proline metabolism;Urea cycle and metabolism of amino groups
1. Ornithine carbamoyltransferase, EC 2.1.3.3
   Carbamoyl phosphate + Ornithine ⇌ L-Citrulline + Phosphate  (cytosol)

Riboflavin metabolism
1. Dimethylbenzimidazole-riboflavin conversion
   5,6-Dimethylbenzimidazole + H2O + Ammonium + Nicotinate D-ribonucleotide + 3 O2 → 3 Formate + 5 H+ + Phosphate + Riboflavin C17H20N4O6  (cytosol)

Cofactor and Prosthetic Group Biosynthesis, Thiamine Metabolism
1. 4 hydroxy benzyl alcohol dehydrogenase
   4-Hydroxy-benzyl alcohol + NAD+ ⇌ 4-Hydroxybenzaldehyde + H+ + NADH  (cytosol)